Glutathione metabolism in Sodalis praecaptivus
Subsystem of KBase model GCF_000517425.1, a genome-scale metabolic model of Sodalis praecaptivus. It holds 6 reactions and 12 genes.
The model file names no subsystems; reactions are grouped by the subsystem or pathway that their identifiers have in BiGG, VMH, KEGG or MetaCyc, so a group may be only a fragment of its pathway.

1. gamma-L-Glutamyl-L-cysteine:glycine ligase (ADP-forming), EC 6.3.2.3
   ATP + Glycine + gamma-Glutamylcysteine -> ADP + Phosphate + GSH + H+  (cytosol)
   Genes: SANT_RS03800
   KEGG R00497

2. Glutathione:hydrogen-peroxide oxidoreductase, EC 1.11.1.9
   H2O2 + 2 GSH -> 2 H2O + Oxidized glutathione  (cytosol)
   Genes: SANT_RS10505
   KEGG R00274

3. glutathione:NADP+ oxidoreductase, EC 1.6.4.2, 1.8.1.7
   NADP + 2 GSH <-> NADPH + H+ + Oxidized glutathione  (cytosol)
   Genes: SANT_RS00945
   KEGG R00115

4. glutathione gamma-glutamylaminopeptidase, EC 2.3.2.2, 3.4.19.13
   H2O + GSH <-> L-Glutamate + Cys-Gly  (cytosol)
   Genes: SANT_RS01210 and SANT_RS03490
   KEGG R00494

5. L-Glutamate:L-cysteine gamma-ligase (ADP-forming), EC 6.3.2.2
   ATP + L-Glutamate + L-Cysteine -> ADP + Phosphate + H+ + gamma-Glutamylcysteine  (cytosol)
   Genes: SANT_RS16435
   KEGG R00894

6. L-cysteinylglycine dipeptidase, EC 3.4.11.1, 3.4.11.2, 3.4.11.23
   H2O + Cys-Gly <-> Glycine + L-Cysteine  (cytosol)
   Genes: SANT_RS04490 or SANT_RS19520 or SANT_RS13310 or SANT_RS16085 or SANT_RS13680 or SANT_RS05640 or SANT_RS13680
   KEGG R00899